SRR9205621.asm1 (Gibbons-Lab/2021_microbiome_course_data): Lysine biosynthesis
Organism: an organism or community that the file does not name
7 reactions and 6 genes.
The model file names no subsystems; reactions are grouped by the subsystem or pathway that their identifiers have in BiGG, VMH, KEGG or MetaCyc, so a group may be only a fragment of its pathway.

- 2,3-Dihydrodipicolinate + H+ + Nicotinamide adenine dinucleotide - reduced → Nicotinamide adenine dinucleotide + 2,3,4,5-Tetrahydrodipicolinate in the cytosol. Dihydrodipicolinate reductase (NADH) reversible (EC 1.3.1.26), encoded by k141_24_176.
- Acetyl-CoA + H2O + 2,3,4,5-Tetrahydrodipicolinate ⇌ Coenzyme A + N-Acetyl-L-2-amino-6-oxopimelate in the cytosol. L-2,3,4,5-tetrahydrodipicolinate N2-acetyltransferase (EC 2.3.1.-, 2.3.1.89), encoded by k141_43_4 or k141_58_18.
- L-Glutamate + N-Acetyl-L-2-amino-6-oxopimelate ⇌ 2-Oxoglutarate + N6-Acetyl-LL-2,6-diaminoheptanedioate in the cytosol. E N-acetyl-L,L-diaminopimelate aminotransferase (EC 2.6.1.-), encoded by k141_26_83.
- Acetyl-CoA + 2-Oxoglutarate + H2O + 2 H+ ⇌ Coenzyme A + 2 Hydroxybutane 1 2 4 tricarboxylate C7H7O7 in the cytosol. AACT, encoded by k141_77_38.
- 2 Hydroxybutane 1 2 4 tricarboxylate C7H7O7 ⇌ Homoisocitrate C7H7O7 in the cytosol. HCITI, no gene assigned.
- Homoisocitrate C7H7O7 + Nicotinamide adenine dinucleotide ⇌ 2 Oxoadipate + CO2 + 3 H+ + Nicotinamide adenine dinucleotide - reduced in the cytosol. HICITD, encoded by k141_77_38.
- H2O + N6-Acetyl-LL-2,6-diaminoheptanedioate ⇌ LL-2,6-Diaminoheptanedioate + Acetate in the cytosol. N-acetyl-L,L-diaminopimelate deacetylase (EC 3.5.1.47), encoded by k141_66_138.

Genes: k141_77_38, k141_26_83, k141_66_138, k141_24_176, k141_43_4, k141_58_18